# Butanoate metabolism - Pseudarthrobacter sp. So.54
KEGG pathway psso00650
Organism: Pseudarthrobacter sp. So.54 (Prokaryotes > Bacteria > Actinomycetota > Pseudarthrobacter)
Derived from the reference map by orthology, which does not show that the pathway is active here.
Only part of this genome's gene assignments is listed here.
Class: Metabolism > Carbohydrate metabolism

## Reactions
  Acetoacetate <=> Acetoacetyl-CoA. Succinyl-CoA + Acetoacetate <=> Succinate + Acetoacetyl-CoA (R00410, EC 2.8.3.5). Catalysed by 3-oxoacid CoA-transferase subunit A: ACOM2C_14425.
  Succinate <=> Fumarate. Quinone + Succinate <=> Hydroquinone + Fumarate (R02164, EC 1.3.5.1). Catalysed by succinate dehydrogenase cytochrome b subunit: sdhC (ACOM2C_17685).
  Crotonoyl-CoA <=> (S)-3-Hydroxybutanoyl-CoA. (S)-3-Hydroxybutanoyl-CoA <=> Crotonoyl-CoA + H2O (R03026, EC 4.2.1.17). Catalysed by enoyl-CoA hydratase: ACOM2C_14250.
